Cardiolipin Biosynthesis CL(13:0/i-19:0/a-21:0/25:0) (SMP0272990)

Organism: Mus musculus
Category: Metabolite Pathway / Metabolic

Summary
Cardiolipin (CL) is an important component of the inner mitochondrial membrane where it constitutes about 20% of the total lipid composition. It is essential for the optimal function of numerous enzymes that are involved in mitochondrial energy metabolism (Wikipedia). Cardiolipin biosynthesis occurs mainly in the mitochondria, but there also exists an alternative synthesis route for CDP-diacylglycerol that takes place in the endoplasmic reticulum. This second route may supplement this pathway. All membrane-localized enzymes are coloured dark green in the image. First, dihydroxyacetone phosphate (or glycerone phosphate) from glycolysis is used by the cytosolic enzyme glycerol-3-phosphate dehydrogenase [NAD(+)] to synthesize sn-glycerol 3-phosphate. Second, the mitochondrial outer membrane enzyme glycerol-3-phosphate acyltransferase esterifies an acyl-group to the sn-1 position of sn-glycerol 3-phosphate to form 1-acyl-sn-glycerol 3-phosphate (lysophosphatidic acid or LPA). Third, the enzyme 1-acyl-sn-glycerol-3-phosphate acyltransferase converts LPA into phosphatidic acid (PA or 1,2-diacyl-sn-glycerol 3-phosphate) by esterifying an acyl-group to the sn-2 position of the glycerol backbone. PA is then transferred to the inner mitochondrial membrane to continue cardiolipin synthesis. Fourth, magnesium-dependent phosphatidate cytidylyltransferase catalyzes the conversion of PA into CDP-diacylglycerol. Fifth, CDP-diacylglycerol--glycerol-3-phosphate 3-phosphatidyltransferase synthesizes phosphatidylglycerophosphate (PGP). Sixth, phosphatidylglycerophosphatase and protein-tyrosine phosphatase dephosphorylates PGP to form phosphatidylglycerol (PG). Last, cardiolipin synthase catalyzes the synthesis of cardiolipin by transferring a phosphatidyl group from a second CDP-diacylglycerol to PG. It requires a divalent metal cation cofactor.

References
PMID 3027100, PMID 3755721, PMID 3015943, PMID 1721057, PMID 16682971, PMID 16141072